Cardiolipin Biosynthesis CL(i-12:0/18:0/19:0/25:0) (SMP0697505)

Organism: Rattus norvegicus
Category: Metabolite Pathway / Metabolic
Propagated by homology from SMP0239916

Description
Cardiolipin (CL) is an important component of the inner mitochondrial membrane where it constitutes about 20% of the total lipid composition. It is essential for the optimal function of numerous enzymes that are involved in mitochondrial energy metabolism (Wikipedia). Cardiolipin biosynthesis occurs mainly in the mitochondria, but there also exists an alternative synthesis route for CDP-diacylglycerol that takes place in the endoplasmic reticulum. This second route may supplement this pathway. All membrane-localized enzymes are coloured dark green in the image. First, dihydroxyacetone phosphate (or glycerone phosphate) from glycolysis is used by the cytosolic enzyme glycerol-3-phosphate dehydrogenase [NAD(+)] to synthesize sn-glycerol 3-phosphate. Second, the mitochondrial outer membrane enzyme glycerol-3-phosphate acyltransferase esterifies an acyl-group to the sn-1 position of sn-glycerol 3-phosphate to form 1-acyl-sn-glycerol 3-phosphate (lysophosphatidic acid or LPA). Third, the enzyme 1-acyl-sn-glycerol-3-phosphate acyltransferase converts LPA into phosphatidic acid (PA or 1,2-diacyl-sn-glycerol 3-phosphate) by esterifying an acyl-group to the sn-2 position of the glycerol backbone. PA is then transferred to the inner mitochondrial membrane to continue cardiolipin synthesis. Fourth, magnesium-dependent phosphatidate cytidylyltransferase catalyzes the conversion of PA into CDP-diacylglycerol. Fifth, CDP-diacylglycerol--glycerol-3-phosphate 3-phosphatidyltransferase synthesizes phosphatidylglycerophosphate (PGP). Sixth, phosphatidylglycerophosphatase and protein-tyrosine phosphatase dephosphorylates PGP to form phosphatidylglycerol (PG). Last, cardiolipin synthase catalyzes the synthesis of cardiolipin by transferring a phosphatidyl group from a second CDP-diacylglycerol to PG. It requires a divalent metal cation cofactor.

References
PMID 15057822, PMID 22673903, PMID 15489334, PMID 15632090